# D-Amino acid metabolism - Helicobacter pylori 52
KEGG pathway hpz00470
Organism: Helicobacter pylori 52 (Prokaryotes > Bacteria > Campylobacterota > Helicobacter)
The steps and any description are KEGG's general ones. This genome's genes are matched to them by orthology.
Class: Metabolism > Metabolism of other amino acids

## Reactions
- L-Alanine <=> D-Alanine (R00401, EC 5.1.1.1). Catalysed by alanine racemase: HPKB_0909.
- D-Alanine => D-Alanyl-D-alanine. ATP + 2 D-Alanine <=> ADP + Orthophosphate + D-Alanyl-D-alanine (R01150, EC 6.3.2.4). Catalysed by D-alanine-D-alanine ligase: ddl (HPKB_0610).
- D-Glutamate => UDP-N-acetylmuramoyl-L-alanyl-D-glutamate. ATP + UDP-N-acetylmuramoyl-L-alanine + D-Glutamate <=> ADP + Orthophosphate + UDP-N-acetylmuramoyl-L-alanyl-D-glutamate (R02783, EC 6.3.2.9). Catalysed by UDP-N-acetylmuramoylalanine--D-glutamate ligase: murD (HPKB_0843).
- L-Glutamate <=> D-Glutamate (R00260, EC 5.1.1.3). Catalysed by glutamate racemase: HPKB_0794.
- D-Phenylalanine => Phenylpyruvate. D-Phenylalanine + H2O + Quinone <=> Phenylpyruvate + Ammonia + Hydroquinone (R01374, EC 1.4.5.1). Catalysed by D-amino-acid dehydrogenase: HPKB_0911.
- LL-2,6-Diaminoheptanedioate <=> meso-2,6-Diaminoheptanedioate (R02735, EC 5.1.1.7). Catalysed by diaminopimelate epimerase: dapF (HPKB_0778).
- meso-2,6-Diaminoheptanedioate => L-Lysine. meso-2,6-Diaminoheptanedioate <=> L-Lysine + CO2 (R00451, EC 4.1.1.20). Catalysed by diaminopimelate decarboxylase: HPKB_0301.
